Transport, Outer Membrane in Actinomyces johnsonii F0542
Subsystem of EMBL GEMs Actinomyces johnsonii F0542, a genome-scale metabolic model of Actinomyces johnsonii F0542. It holds 9 reactions and 2 genes.
The model file names no subsystems; reactions are grouped by the subsystem or pathway that their identifiers have in BiGG, VMH, KEGG or MetaCyc, so a group may be only a fragment of its pathway.

1. 1,4-alpha-D-glucan transport via diffusion (extracellular to periplasm) irreversible, EC 2.4.1.161
   1,4-alpha-D-glucan [extracellular space] -> 1,4-alpha-D-glucan [periplasm]

2. Benzyl alcohol transport via diffusion (extraorganism to periplasm)
   Benzyl alcohol [periplasm] <-> Benzyl alcohol [extracellular space]
   Genes: WP_021608845.1

3. Fatty acid (dodecanoate) transport via facilitated irreversible diffusion (extracellular to periplasm)
   Dodecanoate (n-C12:0) [extracellular space] -> Dodecanoate (n-C12:0) [periplasm]

4. Fe-enterobactin transport via ton system (extracellular)
   Fe-enterobactin [extracellular space] + H+ [periplasm] -> H+ [cytosol] + Fe-enterobactin [periplasm]

5. Guanine transport via diffusion (extracellular to periplasm)
   Guanine [extracellular space] <-> Guanine [periplasm]
   Genes: WP_021608845.1

6. 4-hydroxyphenylacetate transport via diffusion (extracellular to periplasm)
   4-Hydroxyphenylacetate [extracellular space] <-> 4-Hydroxyphenylacetate [periplasm]
   Genes: WP_021609985.1

7. Protoheme transport irreversible out via diffusion (periplasm to extracellular)
   Protoheme [periplasm] -> Protoheme [extracellular space]

8. Salmochelin S4 Fe III transport via ton system extracellular
   H+ [periplasm] + Salmochelin-S4-Fe-III [extracellular space] -> H+ [cytosol] + Salmochelin-S4-Fe-III [periplasm]

9. Toluene  outer membrane porin transport
   Toluene [extracellular space] <-> Toluene [periplasm]
   Genes: WP_021608845.1

Genes: WP_021608845.1, WP_021609985.1